Carbon metabolism - Pseudomonas sp. NyZ201
KEGG pathway psny01200
Organism: Pseudomonas sp. NyZ201 (Prokaryotes > Bacteria > other Gammaproteobacteria > Pseudomonas)
Derived from the reference map by orthology, which does not show that the pathway is active here.
Only part of this genome's gene assignments is listed here.
Class: Pathway map

Carbon metabolism is the most basic aspect of life. This map presents an overall view of central carbon metabolism, where the number of carbons is shown for each compound denoted by a circle, excluding a cofactor (CoA, CoM, THF, or THMPT) that is replaced by an asterisk. The map contains carbon utilization pathways of glycolysis (map00010), pentose phosphate pathway (map00030), and citrate cycle (map00020), and six known carbon fixation pathways (map00710 and map00720) as well as some pathways of methane metabolism (map00680). The six carbon fixation pathways are: (1) reductive pentose phosphate cycle (Calvin cycle) in plants and cyanobacteria that perform oxygenic photosynthesis, (2) reductive citrate cycle in photosynthetic green sulfur bacteria and some chemolithoautotrophs, (3) 3-hydroxypropionate bi-cycle in photosynthetic green nonsulfur bacteria, two variants of 4-hydroxybutyrate pathways in Crenarchaeota called (4) hydroxypropionate-hydroxybutyrate cycle and (5) dicarboxylate-hydroxybutyrate cycle, and (6) reductive acetyl-CoA pathway in methanogenic bacteria.

Methylcitrate cycle (module M00982, complete in this genome):
1. Oxaloacetate + Propanoyl-CoA <=> 2-Methylcitrate. 2-Methylcitrate + CoA <=> Propanoyl-CoA + Oxaloacetate + H2O (R00931, EC 2.3.3.5). Catalysed by 2-methylcitrate synthase: prpC (ACPFMA_09325).
2. 2-Methylcitrate => 2-Methyl-trans-aconitate. 2-Methylcitrate <=> 2-Methyl-trans-aconitate + H2O (R11263, EC 4.2.1.117). Catalysed by 2-methylcitrate dehydratase (2-methyl-trans-aconitate forming): acnD (ACPFMA_09330), acnA (ACPFMA_12220), acnA (ACPFMA_21860).
3. 2-Methyl-trans-aconitate <=> (Z)-But-2-ene-1,2,3-tricarboxylate (R11264, EC 5.3.3.-). Catalysed by 2-methylaconitate isomerase: prpF (ACPFMA_09335), prpF (ACPFMA_12215), prpF (ACPFMA_21865).
4. (Z)-But-2-ene-1,2,3-tricarboxylate <=> (2S,3R)-3-Hydroxybutane-1,2,3-tricarboxylate. (2S,3R)-3-Hydroxybutane-1,2,3-tricarboxylate <=> (Z)-But-2-ene-1,2,3-tricarboxylate + H2O (R04425, EC 4.2.1.99). Catalysed by aconitate hydratase 2 / 2-methylisocitrate dehydratase: acnB (ACPFMA_09340); aconitate hydratase A / 2-methylisocitrate dehydratase: acnA (ACPFMA_08745), acnA (ACPFMA_10830).
5. (2S,3R)-3-Hydroxybutane-1,2,3-tricarboxylate <=> Succinate. (2S,3R)-3-Hydroxybutane-1,2,3-tricarboxylate <=> Pyruvate + Succinate (R00409, EC 4.1.3.30). Catalysed by isocitrate/methylisocitrate lyase: aceA (ACPFMA_10240); methylisocitrate lyase: prpB (ACPFMA_09320).
6. Succinate <=> Fumarate. Quinone + Succinate <=> Hydroquinone + Fumarate (R02164, EC 1.3.5.1). Catalysed by succinate dehydrogenase flavoprotein subunit: sdhA (ACPFMA_19050); succinate dehydrogenase membrane anchor subunit: sdhD (ACPFMA_19055).
7. Fumarate <=> (S)-Malate. (S)-Malate <=> Fumarate + H2O (R01082, EC 4.2.1.2). Catalysed by fumarate hydratase, class I: ACPFMA_05610.
8. (S)-Malate => Oxaloacetate. Reaction R00342 or R00361.

Glycolysis, core module involving three-carbon compounds (module M00002, complete in this genome):
1. Glycerone phosphate <=> D-Glyceraldehyde 3-phosphate. D-Glyceraldehyde 3-phosphate <=> Glycerone phosphate (R01015, EC 5.3.1.1). Catalysed by triosephosphate isomerase (TIM): tpiA (ACPFMA_04085).
2. D-Glyceraldehyde 3-phosphate <=> 3-Phospho-D-glyceroyl phosphate. Reaction R01061 or R01063.
3. 3-Phospho-D-glyceroyl phosphate <=> 3-Phospho-D-glycerate. Reaction R01512.
4. 3-Phospho-D-glycerate <=> 2-Phospho-D-glycerate. 2-Phospho-D-glycerate <=> 3-Phospho-D-glycerate (R01518, EC 5.4.2.12). Catalysed by 2,3-bisphosphoglycerate-independent phosphoglycerate mutase: gpmI (ACPFMA_26945).
5. 2-Phospho-D-glycerate <=> Phosphoenolpyruvate. 2-Phospho-D-glycerate <=> Phosphoenolpyruvate + H2O (R00658, EC 4.2.1.11). Catalysed by enolase 1/2/3: eno (ACPFMA_22570).
6. Phosphoenolpyruvate => Pyruvate. ATP + Pyruvate <=> ADP + Phosphoenolpyruvate (R00200, EC 2.7.1.40). Catalysed by pyruvate kinase: pyk (ACPFMA_05620), pyk (ACPFMA_19490).

Glycine cleavage system (module M00621, complete in this genome):
1. Glycine + Lipoylprotein <=> [Protein]-S8-aminomethyldihydrolipoyllysine + CO2 (R03425, EC 1.4.4.2). Catalysed by glycine cleavage system P protein (glycine dehydrogenase): gcvP (ACPFMA_01085), gcvP (ACPFMA_23485).
2. [Protein]-S8-aminomethyldihydrolipoyllysine + Tetrahydrofolate <=> Dihydrolipoylprotein + 5,10-Methylenetetrahydrofolate + Ammonia (R04125, EC 2.1.2.10). Catalysed by glycine cleavage system T protein (aminomethyltransferase): gcvT (ACPFMA_01075), gcvT (ACPFMA_23495).
3. Dihydrolipoylprotein => Lipoylprotein. Dihydrolipoylprotein + NAD+ <=> Lipoylprotein + NADH + H+ (R03815, EC 1.8.1.4). Catalysed by dihydrolipoyl dehydrogenase: lpdA (ACPFMA_19030), lpdA (ACPFMA_20045), lpdA (ACPFMA_28495).
4. From the substrate of step 2: Glycine + Tetrahydrofolate => Ammonia + 5,10-Methylenetetrahydrofolate. Glycine + Tetrahydrofolate + NAD+ <=> 5,10-Methylenetetrahydrofolate + Ammonia + CO2 + NADH + H+ (R01221, EC 1.4.1.27). Catalysed by glycine cleavage system P protein (glycine dehydrogenase): gcvP; dihydrolipoyl dehydrogenase: lpdA; glycine cleavage system T protein (aminomethyltransferase): gcvT; glycine cleavage system H protein: gcvH (ACPFMA_01080), gcvH (ACPFMA_23480).

Serine biosynthesis, glycerate-3P => serine (module M00020, complete in this genome):
1. 3-Phospho-D-glycerate => 3-Phosphonooxypyruvate. 3-Phospho-D-glycerate + NAD+ <=> 3-Phosphonooxypyruvate + NADH + H+ (R01513, EC 1.1.1.95). Catalysed by D-3-phosphoglycerate dehydrogenase / 2-oxoglutarate reductase: serA (ACPFMA_01205), ACPFMA_17185.
2. 3-Phosphonooxypyruvate => O-Phospho-L-serine. O-Phospho-L-serine + 2-Oxoglutarate <=> 3-Phosphonooxypyruvate + L-Glutamate (R04173, EC 2.6.1.52). Catalysed by phosphoserine aminotransferase: serC (ACPFMA_07435).
3. O-Phospho-L-serine => L-Serine. O-Phospho-L-serine + H2O <=> L-Serine + Orthophosphate (R00582, EC 3.1.3.3). Catalysed by phosphoserine phosphatase: serB (ACPFMA_26180); phosphoserine / homoserine phosphotransferase: thrH (ACPFMA_09290).

Pentose phosphate pathway, non-oxidative phase, fructose-6P => ribose-5P (module M00007, complete in this genome):
1. D-Fructose 6-phosphate + D-Glyceraldehyde 3-phosphate <=> D-Erythrose 4-phosphate + D-Xylulose 5-phosphate. Reaction R01067.
2. D-Erythrose 4-phosphate + D-Fructose 6-phosphate <=> Sedoheptulose 7-phosphate + D-Glyceraldehyde 3-phosphate. Sedoheptulose 7-phosphate + D-Glyceraldehyde 3-phosphate <=> D-Erythrose 4-phosphate + D-Fructose 6-phosphate (R08575, EC 2.2.1.2). Catalysed by transaldolase: tal (ACPFMA_09025).
3. Sedoheptulose 7-phosphate + D-Glyceraldehyde 3-phosphate <=> D-Ribose 5-phosphate + D-Xylulose 5-phosphate. Reaction R01641.
4. D-Xylulose 5-phosphate <=> D-Ribulose 5-phosphate. D-Ribulose 5-phosphate <=> D-Xylulose 5-phosphate (R01529, EC 5.1.3.1). Catalysed by ribulose-phosphate 3-epimerase: rpe (ACPFMA_02675).
5. D-Ribulose 5-phosphate <=> D-Ribose 5-phosphate. D-Ribose 5-phosphate <=> D-Ribulose 5-phosphate (R01056, EC 5.3.1.6). Catalysed by ribose 5-phosphate isomerase A: rpiA (ACPFMA_01230).

Entner-Doudoroff pathway, glucose-6P => glyceraldehyde-3P + pyruvate (module M00008, complete in this genome):
1. beta-D-Glucose 6-phosphate => D-Glucono-1,5-lactone 6-phosphate. beta-D-Glucose 6-phosphate + NADP+ <=> D-Glucono-1,5-lactone 6-phosphate + NADPH + H+ (R02736, EC 1.1.1.363, 1.1.1.49). Catalysed by glucose-6-phosphate 1-dehydrogenase: zwf (ACPFMA_14390), zwf (ACPFMA_23370), zwf (ACPFMA_28400).
2. D-Glucono-1,5-lactone 6-phosphate => 6-Phospho-D-gluconate. D-Glucono-1,5-lactone 6-phosphate + H2O <=> 6-Phospho-D-gluconate (R02035, EC 3.1.1.31). Catalysed by 6-phosphogluconolactonase: pgl (ACPFMA_23365); 6-phosphogluconolactonase: ACPFMA_10835, ACPFMA_21870.
3. 6-Phospho-D-gluconate => 2-Dehydro-3-deoxy-6-phospho-D-gluconate. 6-Phospho-D-gluconate <=> 2-Dehydro-3-deoxy-6-phospho-D-gluconate + H2O (R02036, EC 4.2.1.12). Catalysed by phosphogluconate dehydratase: edd (ACPFMA_23420).
4. 2-Dehydro-3-deoxy-6-phospho-D-gluconate <=> D-Glyceraldehyde 3-phosphate + Pyruvate. Reaction R05605.

Citrate cycle, first carbon oxidation, oxaloacetate => 2-oxoglutarate (module M00010, complete in this genome):
1. Oxaloacetate + Acetyl-CoA <=> Citrate. Citrate + CoA <=> Acetyl-CoA + H2O + Oxaloacetate (R00351, EC 2.3.3.1, 2.3.3.5). Catalysed by citrate synthase: gltA (ACPFMA_19065); 2-methylcitrate synthase: prpC.
2. Citrate => Isocitrate. Citrate <=> cis-Aconitate + H2O (R01325, EC 4.2.1.3). Catalysed by aconitate hydratase 2 / 2-methylisocitrate dehydratase: acnB; aconitate hydratase A / 2-methylisocitrate dehydratase: acnA. Then: Isocitrate <=> cis-Aconitate + H2O (R01900, EC 4.2.1.3). Catalysed by aconitate hydratase 2 / 2-methylisocitrate dehydratase: acnB; aconitate hydratase A / 2-methylisocitrate dehydratase: acnA. Alternatively: Citrate <=> Isocitrate (R01324, EC 4.2.1.3). Catalysed by aconitate hydratase 2 / 2-methylisocitrate dehydratase: acnB; aconitate hydratase A / 2-methylisocitrate dehydratase: acnA.
3. Isocitrate => 2-Oxoglutarate. Reaction R01899 then R00268 or R00267 or R00709.

Pentose phosphate pathway (Pentose phosphate cycle) (module M00004, partly present):
1. beta-D-Glucose 6-phosphate => D-Glucono-1,5-lactone 6-phosphate. Reaction R02736 (zwf), as in step 1 of module M00008. Alternatively: beta-D-Glucose 6-phosphate + NAD+ <=> D-Glucono-1,5-lactone 6-phosphate + NADH + H+ (R10907, EC 1.1.1.363). Catalysed by glucose-6-phosphate 1-dehydrogenase: zwf.
2. D-Glucono-1,5-lactone 6-phosphate => 6-Phospho-D-gluconate. Reaction R02035 (pgl, ACPFMA_10835, ACPFMA_21870), as in step 2 of module M00008.
3. 6-Phospho-D-gluconate => D-Ribulose 5-phosphate. Reaction R01528 or R10221.
4. D-Ribulose 5-phosphate <=> D-Xylulose 5-phosphate. Reaction R01529 (rpe), as in step 4 of module M00007.
5. From the product of step 3: D-Ribulose 5-phosphate <=> D-Ribose 5-phosphate. Reaction R01056 (rpiA), as in step 5 of module M00007.
6. D-Ribose 5-phosphate + D-Xylulose 5-phosphate <=> Sedoheptulose 7-phosphate + D-Glyceraldehyde 3-phosphate. Reaction R01641.
7. Sedoheptulose 7-phosphate + D-Glyceraldehyde 3-phosphate <=> D-Erythrose 4-phosphate + D-Fructose 6-phosphate. Reaction R08575 (tal), as in step 2 of module M00007.
8. D-Erythrose 4-phosphate + D-Xylulose 5-phosphate <=> D-Fructose 6-phosphate + D-Glyceraldehyde 3-phosphate. Reaction R01067.
9. D-Fructose 6-phosphate <=> alpha-D-Glucose 6-phosphate. alpha-D-Glucose 6-phosphate <=> D-Fructose 6-phosphate (R13199, EC 5.3.1.9). Catalysed by glucose-6-phosphate isomerase: pgi (ACPFMA_04170).
10. alpha-D-Glucose 6-phosphate <=> beta-D-Glucose 6-phosphate (R02739, EC 5.3.1.9). Catalysed by glucose-6-phosphate isomerase: pgi.

C4-dicarboxylic acid cycle, phosphoenolpyruvate carboxykinase type (module M00170, partly present):
1. Phosphoenolpyruvate => Oxaloacetate. Orthophosphate + Oxaloacetate <=> H2O + Phosphoenolpyruvate + CO2 (R00345, EC 4.1.1.31). Catalysed by phosphoenolpyruvate carboxylase: ppc (ACPFMA_22835).
2. Oxaloacetate <=> L-Aspartate. Reaction R00355.
3. L-Aspartate <=> Oxaloacetate. Reaction R00355.
4. Oxaloacetate => Phosphoenolpyruvate. ATP + Oxaloacetate <=> ADP + Phosphoenolpyruvate + CO2 (R00341, EC 4.1.1.49). Catalysed by phosphoenolpyruvate carboxykinase (ATP): ACPFMA_27685.

Further reactions:
  Acetyl-CoA => Malonyl-CoA. ATP + Acetyl-CoA + HCO3- <=> ADP + Orthophosphate + Malonyl-CoA (R00742, EC 6.4.1.2). Catalysed by acetyl-CoA carboxylase carboxyl transferase subunit beta: accD (ACPFMA_08245).
  3-Hydroxypropionyl-CoA => Propenoyl-CoA. 3-Hydroxypropionyl-CoA <=> Propenoyl-CoA + H2O (R03045, EC 4.2.1.17). Catalysed by 3-hydroxyacyl-CoA dehydrogenase / enoyl-CoA hydratase / 3-hydroxybutyryl-CoA epimerase / enoyl-CoA isomerase: fadB (ACPFMA_08860).
  Propenoyl-CoA => Propanoyl-CoA. Propanoyl-CoA + NADP+ <=> Propenoyl-CoA + NADPH + H+ (R00919, EC 1.3.1.84). Catalysed by acryloyl-coenzyme A reductase: ACPFMA_15430.
  Crotonoyl-CoA <=> (S)-3-Hydroxybutanoyl-CoA. (S)-3-Hydroxybutanoyl-CoA <=> Crotonoyl-CoA + H2O (R03026, EC 4.2.1.17). Catalysed by 3-hydroxyacyl-CoA dehydrogenase / enoyl-CoA hydratase / 3-hydroxybutyryl-CoA epimerase / enoyl-CoA isomerase: fadB.
  (S)-3-Hydroxybutanoyl-CoA <=> Acetoacetyl-CoA. (S)-3-Hydroxybutanoyl-CoA + NAD+ <=> Acetoacetyl-CoA + NADH + H+ (R01975, EC 1.1.1.35). Catalysed by 3-hydroxyacyl-CoA dehydrogenase / enoyl-CoA hydratase / 3-hydroxybutyryl-CoA epimerase / enoyl-CoA isomerase: fadB.
  Acetoacetyl-CoA <=> Acetyl-CoA. 2 Acetyl-CoA <=> CoA + Acetoacetyl-CoA (R00238, EC 2.3.1.9). Catalysed by acetyl-CoA C-acetyltransferase: ACPFMA_16115.
  Succinate <=> Succinyl-CoA. ATP + Succinate + CoA <=> ADP + Orthophosphate + Succinyl-CoA (R00405, EC 6.2.1.5). Catalysed by succinyl-CoA synthetase alpha subunit: sucD (ACPFMA_19020); succinyl-CoA synthetase beta subunit: sucC (ACPFMA_19025).
  D-Glyceraldehyde 3-phosphate + Glycerone phosphate <=> D-Fructose 1,6-bisphosphate. D-Fructose 1,6-bisphosphate <=> Glycerone phosphate + D-Glyceraldehyde 3-phosphate (R01068, EC 4.1.2.13). Catalysed by fructose-bisphosphate aldolase, class II: fba (ACPFMA_26465).
  D-Erythrose 4-phosphate + Glycerone phosphate => Sedoheptulose 1,7-bisphosphate. Sedoheptulose 1,7-bisphosphate <=> Glycerone phosphate + D-Erythrose 4-phosphate (R01829, EC 4.1.2.13). Catalysed by fructose-bisphosphate aldolase, class II: fba.
  Pyruvate => Oxaloacetate. ATP + Pyruvate + HCO3- <=> ADP + Orthophosphate + Oxaloacetate (R00344, EC 6.4.1.1). Catalysed by pyruvate carboxylase subunit B: oadA (ACPFMA_28375).
  Hydroxypyruvate => D-Glycerate. D-Glycerate + NAD+ <=> Hydroxypyruvate + NADH + H+ (R01388, EC 1.1.1.29). Catalysed by glycerate dehydrogenase: ACPFMA_24600.
  Acetyl phosphate <=> Acetyl-CoA. Acetyl-CoA + Orthophosphate <=> CoA + Acetyl phosphate (R00230, EC 2.3.1.8). Catalysed by phosphate acetyltransferase: pta (ACPFMA_24460).
  10-Formyltetrahydrofolate => 5,10-Methenyltetrahydrofolate. 5,10-Methenyltetrahydrofolate + H2O <=> 10-Formyltetrahydrofolate + H+ (R01655, EC 3.5.4.9). Catalysed by methylenetetrahydrofolate dehydrogenase (NADP+) / methenyltetrahydrofolate cyclohydrolase: folD (ACPFMA_03750), folD (ACPFMA_18725).
  5,10-Methenyltetrahydrofolate => 5,10-Methylenetetrahydrofolate. 5,10-Methylenetetrahydrofolate + NADP+ <=> 5,10-Methenyltetrahydrofolate + NADPH (R01220, EC 1.5.1.5). Catalysed by methylenetetrahydrofolate dehydrogenase (NADP+) / methenyltetrahydrofolate cyclohydrolase: folD.
  Propanoyl-CoA => Propenoyl-CoA. Electron-transferring flavoprotein + Propanoyl-CoA <=> Reduced electron-transferring flavoprotein + Propenoyl-CoA (R04432, EC 1.3.8.1). Catalysed by butyryl-CoA dehydrogenase: ACPFMA_13190.
  3-Oxopropanoate => Acetyl-CoA. 3-Oxopropanoate + CoA + NAD+ <=> Acetyl-CoA + CO2 + NADH + H+ (R00705, EC 1.2.1.18, 1.2.1.27). Catalysed by malonate-semialdehyde dehydrogenase (acetylating) / methylmalonate-semialdehyde dehydrogenase: ACPFMA_25385.
  3-Oxopropanoate => Acetyl-CoA. 3-Oxopropanoate + CoA + NADP+ <=> Acetyl-CoA + CO2 + NADPH + H+ (R00706, EC 1.2.1.18). Catalysed by malonate-semialdehyde dehydrogenase (acetylating) / methylmalonate-semialdehyde dehydrogenase: ACPFMA_25385.
  L-Serine => O-Acetyl-L-serine. L-Serine + Acetyl-CoA <=> O-Acetyl-L-serine + CoA (R00586, EC 2.3.1.30). Catalysed by serine O-acetyltransferase: cysE (ACPFMA_24035), epsC (ACPFMA_27800).
  Isocitrate => Glyoxylate. Isocitrate <=> Succinate + Glyoxylate (R00479, EC 4.1.3.1). Catalysed by isocitrate/methylisocitrate lyase: aceA.
  Pyruvate => Acetyl-CoA. Pyruvate + CoA + NAD+ <=> Acetyl-CoA + CO2 + NADH + H+ (R00209, EC 1.2.1.104). Catalysed by pyruvate dehydrogenase E1 component: aceE (ACPFMA_02185); dihydrolipoyl dehydrogenase: lpdA.
  Butanoyl-CoA => Crotonoyl-CoA. Butanoyl-CoA + FAD <=> FADH2 + Crotonoyl-CoA (R01175, EC 1.3.8.1). Catalysed by butyryl-CoA dehydrogenase: ACPFMA_13190.
  2-Oxoglutarate => Succinyl-CoA. 2-Oxoglutarate + CoA + NAD+ <=> Succinyl-CoA + CO2 + NADH + H+ (R08549, EC 1.2.1.105). Catalysed by dihydrolipoyl dehydrogenase: lpdA; 2-oxoglutarate dehydrogenase E2 component (dihydrolipoamide succinyltransferase): odhB (ACPFMA_19035).
  alpha-D-Glucose 6-phosphate <=> beta-D-Fructose 6-phosphate (R02740, EC 5.3.1.9). Catalysed by glucose-6-phosphate isomerase: pgi.
  Formate => CO2. Formate + NAD+ <=> H+ + CO2 + NADH (R00519, EC 1.17.1.9). Catalysed by formate dehydrogenase major subunit: fdnG (ACPFMA_11485); formate dehydrogenase iron-sulfur subunit: fdxH (ACPFMA_11480).
  Formaldehyde => Formate. S-Formylglutathione + H2O <=> Formate + Glutathione (R00527, EC 3.1.2.12). Catalysed by S-formylglutathione hydrolase: fghA (ACPFMA_22545).
  Formaldehyde => Formate. Formaldehyde + NAD+ + H2O <=> Formate + NADH + H+ (R00604, EC 1.2.1.46). Catalysed by glutathione-independent formaldehyde dehydrogenase: fdhA (ACPFMA_02140).
  Formaldehyde => 5,10-Methylenetetrahydromethanopterin. 5,6,7,8-Tetrahydromethanopterin + Formaldehyde <=> 5,10-Methylenetetrahydromethanopterin + H2O (R08058, EC 4.2.1.147). Catalysed by 5,6,7,8-tetrahydromethanopterin hydro-lyase: fae (ACPFMA_17425).

Modules complete in this genome:
  Serine biosynthesis, glycerate-3P => serine (M00020)
  Cysteine biosynthesis, serine => cysteine (M00021)
  Citrate cycle, first carbon oxidation, oxaloacetate => 2-oxoglutarate (M00010)
  Citrate cycle, second carbon oxidation, 2-oxoglutarate => oxaloacetate (M00011)
  Glycolysis, core module involving three-carbon compounds (M00002)
  Pentose phosphate pathway, non-oxidative phase, fructose-6P => ribose-5P (M00007)
  Entner-Doudoroff pathway, glucose-6P => glyceraldehyde-3P + pyruvate (M00008)
  Glycine cleavage system (M00621)
  Methylcitrate cycle (M00982)
